A KEGG organism pathway
Organism: Actinobacillus suis H91-0380 (Prokaryotes > Bacteria > other Gammaproteobacteria > Actinobacillus)
The steps and any description are KEGG's general ones. This genome's genes are matched to them by orthology.

Reaction sequence 1 (genes listed for only part of it):
1) GTP => Formamidopyrimidine nucleoside triphosphate. GTP + H2O <=> Formamidopyrimidine nucleoside triphosphate (R00428, EC 3.5.4.16). Catalysed by GTP cyclohydrolase IA: folE (ASU2_02145).
2) Formamidopyrimidine nucleoside triphosphate => 2,5-Diaminopyrimidine nucleoside triphosphate. Formamidopyrimidine nucleoside triphosphate + H2O <=> 2,5-Diaminopyrimidine nucleoside triphosphate + Formate (R05046, EC 3.5.4.16). Catalysed by GTP cyclohydrolase IA: folE.
3) 2,5-Diaminopyrimidine nucleoside triphosphate <=> 2,5-Diamino-6-(5'-triphosphoryl-3',4'-trihydroxy-2'-oxopentyl)-amino-4-oxopyrimidine (R05048, EC 3.5.4.16). Catalysed by GTP cyclohydrolase IA: folE.
4) 2,5-Diamino-6-(5'-triphosphoryl-3',4'-trihydroxy-2'-oxopentyl)-amino-4-oxopyrimidine => 7,8-Dihydroneopterin 3'-triphosphate. 7,8-Dihydroneopterin 3'-triphosphate + H2O <=> 2,5-Diamino-6-(5'-triphosphoryl-3',4'-trihydroxy-2'-oxopentyl)-amino-4-oxopyrimidine (R04639, EC 3.5.4.16). Catalysed by GTP cyclohydrolase IA: folE.
5) 7,8-Dihydroneopterin 3'-triphosphate => Dihydroneopterin phosphate. 7,8-Dihydroneopterin 3'-triphosphate + H2O <=> Dihydroneopterin phosphate + Diphosphate (R04638, EC 3.6.1.67). Catalysed by dihydroneopterin triphosphate diphosphatase: nudB (ASU2_00975).
6) Dihydroneopterin phosphate => 7,8-Dihydroneopterin. Reaction R04621. No gene is listed for this step.
- Alternative to steps 5-6: 7,8-Dihydroneopterin 3'-triphosphate => 7,8-Dihydroneopterin. 7,8-Dihydroneopterin 3'-triphosphate + 3 H2O <=> 7,8-Dihydroneopterin + 3 Orthophosphate (R04620, EC 3.1.3.1). Catalysed by alkaline phosphatase: ASU2_03350.
7) 7,8-Dihydroneopterin => 6-(Hydroxymethyl)-7,8-dihydropterin. 7,8-Dihydroneopterin <=> Glycolaldehyde + 6-(Hydroxymethyl)-7,8-dihydropterin (R03504, EC 4.1.2.25). Catalysed by 7,8-dihydroneopterin aldolase/epimerase/oxygenase: ASU2_00115.
8) 6-(Hydroxymethyl)-7,8-dihydropterin => 6-Hydroxymethyl-7,8-dihydropterin diphosphate. ATP + 6-(Hydroxymethyl)-7,8-dihydropterin <=> AMP + 6-Hydroxymethyl-7,8-dihydropterin diphosphate (R03503, EC 2.7.6.3). Catalysed by 2-amino-4-hydroxy-6-hydroxymethyldihydropteridine diphosphokinase: ASU2_01010.
9) From the product of step 7: 6-(Hydroxymethyl)-7,8-dihydropterin => Dihydropteroate. 6-(Hydroxymethyl)-7,8-dihydropterin + 4-Aminobenzoate <=> Dihydropteroate + H2O (R03066, EC 2.5.1.15). Catalysed by dihydropteroate synthase: ASU2_07915.
10) From the product of step 8: 6-Hydroxymethyl-7,8-dihydropterin diphosphate => Dihydropteroate. 6-Hydroxymethyl-7,8-dihydropterin diphosphate + 4-Aminobenzoate <=> Diphosphate + Dihydropteroate (R03067, EC 2.5.1.15). Catalysed by dihydropteroate synthase: ASU2_07915.
11) Dihydropteroate => Dihydrofolate. ATP + Dihydropteroate + L-Glutamate <=> ADP + Orthophosphate + Dihydrofolate (R02237, EC 6.3.2.12, 6.3.2.17). Catalysed by dihydrofolate synthase / folylpolyglutamate synthase: ASU2_03900.
12) Dihydrofolate <=> Tetrahydrofolate. Tetrahydrofolate + NAD+ <=> Dihydrofolate + NADH + H+ (R00936, EC 1.5.1.3). Catalysed by dihydrofolate reductase: ASU2_05225. Alternatively: Tetrahydrofolate + NADP+ <=> Dihydrofolate + NADPH + H+ (R00939, EC 1.5.1.3). Catalysed by dihydrofolate reductase: ASU2_05225.

Reaction sequence 2:
1) GTP => Formamidopyrimidine nucleoside triphosphate. Reaction R00428 (folE), as in step 1 of reaction sequence 1.
2) Formamidopyrimidine nucleoside triphosphate => 2,5-Diaminopyrimidine nucleoside triphosphate. Reaction R05046 (folE), as in step 2 of reaction sequence 1.
3) 2,5-Diaminopyrimidine nucleoside triphosphate => 2,5-Diamino-6-(5'-triphosphoryl-3',4'-trihydroxy-2'-oxopentyl)-amino-4-oxopyrimidine. Reaction R05048 (folE), as in step 3 of reaction sequence 1.
4) 2,5-Diamino-6-(5'-triphosphoryl-3',4'-trihydroxy-2'-oxopentyl)-amino-4-oxopyrimidine => 7,8-Dihydroneopterin 3'-triphosphate. Reaction R04639 (folE), as in step 4 of reaction sequence 1.
5) 7,8-Dihydroneopterin 3'-triphosphate => 6-Carboxy-5,6,7,8-tetrahydropterin. 7,8-Dihydroneopterin 3'-triphosphate + H2O <=> 6-Carboxy-5,6,7,8-tetrahydropterin + Acetaldehyde + Triphosphate (R09959, EC 4.1.2.50). Catalysed by 6-pyruvoyltetrahydropterin/6-carboxytetrahydropterin synthase: ASU2_05810.
6) 6-Carboxy-5,6,7,8-tetrahydropterin => 7-Carboxy-7-carbaguanine. 6-Carboxy-5,6,7,8-tetrahydropterin <=> 7-Carboxy-7-carbaguanine + Ammonia (R10002, EC 4.3.99.3). Catalysed by 7-carboxy-7-deazaguanine synthase: ASU2_05815.
7) 7-Carboxy-7-carbaguanine => 7-Cyano-7-carbaguanine. 2 ATP + Ammonia + 7-Carboxy-7-carbaguanine <=> 2 AMP + 2 Diphosphate + 7-Cyano-7-carbaguanine (R09978, EC 6.3.4.20). Catalysed by 7-cyano-7-deazaguanine synthase: ASU2_05805.
8) 7-Cyano-7-carbaguanine => 7-Aminomethyl-7-carbaguanine. 7-Aminomethyl-7-carbaguanine + 2 NADP+ <=> 7-Cyano-7-carbaguanine + 2 NADPH + 2 H+ (R07605, EC 1.7.1.13). Catalysed by 7-cyano-7-deazaguanine reductase: queF (ASU2_04865).

Reaction sequence 3:
1) GTP => (8S)-3',8-Cyclo-7,8-dihydroguanosine 5'-triphosphate. GTP + S-Adenosyl-L-methionine + Reduced acceptor <=> (8S)-3',8-Cyclo-7,8-dihydroguanosine 5'-triphosphate + 5'-Deoxyadenosine + L-Methionine + Acceptor (R09394, EC 4.1.99.22). Catalysed by GTP 3',8-cyclase: moaA (ASU2_03610).
2) (8S)-3',8-Cyclo-7,8-dihydroguanosine 5'-triphosphate => Precursor Z. (8S)-3',8-Cyclo-7,8-dihydroguanosine 5'-triphosphate + H2O <=> Precursor Z + Diphosphate (R11372, EC 4.6.1.17). Catalysed by cyclic pyranopterin monophosphate synthase: ASU2_03605.
3) Precursor Z => Molybdopterin. Precursor Z + 2 Thiocarboxy-[sulfur-carrier protein] <=> Molybdopterin + 2 Sulfur-carrier protein (R09395, EC 2.8.1.12). Catalysed by molybdopterin synthase catalytic subunit: ASU2_03595.
4) Molybdopterin => Adenylated molybdopterin. ATP + Molybdopterin <=> Diphosphate + Adenylated molybdopterin (R09726, EC 2.7.7.75). Catalysed by molybdopterin adenylyltransferase: mogA (ASU2_08715).
5) Adenylated molybdopterin => Molybdoenzyme molybdenum cofactor. Adenylated molybdopterin + Molybdate <=> Molybdoenzyme molybdenum cofactor + AMP + H2O (R09735, EC 2.10.1.1). Catalysed by molybdopterin molybdotransferase: ASU2_05480.

Further reactions:
- GTP => 2,5-Diamino-6-(5-phospho-D-ribosylamino)pyrimidin-4(3H)-one. GTP + 4 H2O <=> Formate + 2,5-Diamino-6-(5-phospho-D-ribosylamino)pyrimidin-4(3H)-one + 2 Orthophosphate (R00425, EC 3.5.4.25). Catalysed by 3,4-dihydroxy 2-butanone 4-phosphate synthase / GTP cyclohydrolase II: ASU2_05075.
- 7,8-Dihydroneopterin 3'-triphosphate => 6-Pyruvoyltetrahydropterin. 7,8-Dihydroneopterin 3'-triphosphate <=> 6-Pyruvoyltetrahydropterin + Triphosphate (R04286, EC 4.2.3.12). Catalysed by 6-pyruvoyltetrahydropterin/6-carboxytetrahydropterin synthase: ASU2_05810.
- 7,8-Dihydroneopterin => 7,8-Dihydroxanthopterin. 7,8-Dihydroneopterin + Oxygen <=> 7,8-Dihydroxanthopterin + Formate + Glycolaldehyde (R11037, EC 1.13.11.81). Catalysed by 7,8-dihydroneopterin aldolase/epimerase/oxygenase: ASU2_00115.
- 7,8-Dihydroneopterin <=> 7,8-Dihydromonapterin (R11073, EC 5.1.99.8). Catalysed by 7,8-dihydroneopterin aldolase/epimerase/oxygenase: ASU2_00115.
- Dihydrofolate <=> Folate. Dihydrofolate + NAD+ <=> Folate + NADH + H+ (R02235, EC 1.5.1.3). Catalysed by dihydrofolate reductase: ASU2_05225.
- Folate => Tetrahydrofolate. Tetrahydrofolate + 2 NAD+ <=> Folate + 2 NADH + 2 H+ (R00937, EC 1.5.1.3). Catalysed by dihydrofolate reductase: ASU2_05225.
- Tetrahydrofolate <=> THF-L-glutamate. ATP + Tetrahydrofolate + L-Glutamate <=> ADP + Orthophosphate + THF-L-glutamate (R00942, EC 6.3.2.17). Catalysed by dihydrofolate synthase / folylpolyglutamate synthase: ASU2_03900.
- Folate => Tetrahydrofolate. Tetrahydrofolate + 2 NADP+ <=> Folate + 2 NADPH + 2 H+ (R00940, EC 1.5.1.3). Catalysed by dihydrofolate reductase: ASU2_05225.
- Dihydrofolate <=> Folate. Dihydrofolate + NADP+ <=> Folate + NADPH + H+ (R02236, EC 1.5.1.3). Catalysed by dihydrofolate reductase: ASU2_05225.
- 7,8-Dihydrobiopterin => Tetrahydrobiopterin. Tetrahydrobiopterin + NADP+ <=> 7,8-Dihydrobiopterin + NADPH + H+ (R11765, EC 1.5.1.3). Catalysed by dihydrofolate reductase: ASU2_05225.
- Molybdoenzyme molybdenum cofactor => Guanylyl molybdenum cofactor. Molybdoenzyme molybdenum cofactor + GTP <=> Guanylyl molybdenum cofactor + Diphosphate (R11581, EC 2.7.7.77). Catalysed by molybdopterin-guanine dinucleotide biosynthesis protein: ASU2_07870.
- Chorismate => 4-Amino-4-deoxychorismate. Chorismate + L-Glutamine <=> 4-Amino-4-deoxychorismate + L-Glutamate (R01716, EC 2.6.1.85). Catalysed by para-aminobenzoate synthetase component II: ASU2_06220; para-aminobenzoate synthetase component I: ASU2_06210.
- 4-Amino-4-deoxychorismate => 4-Aminobenzoate. 4-Amino-4-deoxychorismate <=> 4-Aminobenzoate + Pyruvate (R05553, EC 4.1.3.38). Catalysed by 4-amino-4-deoxychorismate lyase: ASU2_06205.
- THF-polyglutamate <=> THF-polyglutamate. ATP + THF-polyglutamate(n) + L-Glutamate <=> ADP + Orthophosphate + THF-polyglutamate(n+1) (R04241, EC 6.3.2.17). Catalysed by dihydrofolate synthase / folylpolyglutamate synthase: ASU2_03900.

Compounds on the reference map, across all species:
GTP; Tetrahydrofolate; 5-Phospho-alpha-D-ribose 1-diphosphate; 4-Hydroxybenzoate; Chorismate; Glycolaldehyde; Dihydrobiopterin; Tetrahydrobiopterin; Dihydrofolate; Folate; 4-Aminobenzoate; Sepiapterin; Dihydropteroate; 5,6,7,8-Tetrahydromethanopterin; 6-(Hydroxymethyl)-7,8-dihydropterin; 2,5-Diamino-6-(5-phospho-D-ribosylamino)pyrimidin-4(3H)-one; Pyrimidodiazepine; 7,8-Dihydrobiopterin; THF-polyglutamate; 6-Pyruvoyltetrahydropterin; 6-Lactoyl-5,6,7,8-tetrahydropterin; 6-Hydroxymethyl-7,8-dihydropterin diphosphate; 7,8-Dihydroneopterin; 7,8-Dihydroneopterin 3'-triphosphate; Formamidopyrimidine nucleoside triphosphate; 2,5-Diaminopyrimidine nucleoside triphosphate; Molybdopterin; Dihydroneopterin phosphate; Neopterin; 7,8-Dihydromethanopterin; 2,5-Diamino-6-(5'-triphosphoryl-3',4'-trihydroxy-2'-oxopentyl)-amino-4-oxopyrimidine; Biopterin; THF-L-glutamate; 4-Amino-4-deoxychorismate; 4a-Hydroxytetrahydrobiopterin; 7-Cyano-7-carbaguanine; 7-Aminomethyl-7-carbaguanine; Molybdoenzyme molybdenum cofactor; Precursor Z; Tetrahydrosarcinapterin; Adenylated molybdopterin; Guanylyl molybdenum cofactor; 6-Carboxy-5,6,7,8-tetrahydropterin; 7-Carboxy-7-carbaguanine; L-threo-Tetrahydrobiopterin; 4-(beta-D-Ribofuranosyl)aniline 5'-phosphate; N-[(7,8-Dihydropterin-6-yl)methyl]-4-(beta-D-ribofuranosyl)aniline 5'-phosphate; 7,8-Dihydroneopterin 2'-phosphate; 7,8-Dihydroneopterin 2',3'-cyclic phosphate; 5,6,7,8-Tetrahydromonapterin; 7,8-Dihydromonapterin; 7,8-Dihydroxanthopterin; 7,8-Dihydromonapterin 3'-triphosphate; 4-(beta-D-Ribofuranosyl)phenol 5'-phosphate; (8S)-3',8-Cyclo-7,8-dihydroguanosine 5'-triphosphate; Cytidylyl molybdenum cofactor; Thio-molybdenum cofactor; 6-(1'-Hydroxy-2'-oxopropyl)-tetrahydropterin

This pathway is Folate biosynthesis - Actinobacillus suis H91-0380.
KEGG pathway asi00790
Class: Metabolism > Metabolism of cofactors and vitamins

Modules complete in this genome:
- Tetrahydrofolate biosynthesis, GTP => THF (M00126)
- Molybdenum cofactor biosynthesis, GTP => molybdenum cofactor (M00880)
- PreQ1 biosynthesis, GTP => 7-Aminomethyl-7-deazaguanine (M00988)

Related pathways:
- Purine metabolism; Benzoate degradation; Phenylalanine, tyrosine and tryptophan biosynthesis; One carbon pool by folate; Methane metabolism
